Glycerophospholipid metabolism in an organism or community that the file does not name
Subsystem of HOT1A3_6OrMore_gapfill_model_SEED_model (wosnat/HOT1A3-model), a genome-scale metabolic model of an organism or community that the file does not name. It holds 3 reactions and 1 gene.
The model file names no subsystems; reactions are grouped by the subsystem or pathway that their identifiers have in BiGG, VMH, KEGG or MetaCyc, so a group may be only a fragment of its pathway.

- NAD + Glycerol-3-phosphate <=> NADH + H+ + Glycerone-phosphate in the cytosol_0. sn-Glycerol-3-phosphate:NAD+ 2-oxidoreductase (EC 1.1.1.8, 1.1.1.94), encoded by ACZ81_RS02135.
- NH3 + Acetaldehyde => Aminoethanol in the cytosol_0. ethanolamine ammonia lyase acetaldehyde forming (EC 4.3.1.7), encoded by unknown gene.
- H+ + Glycerol-3-phosphate + Aminoethanol => Glycerophosphoethanolamine + H2O in the cytosol_0. sn-Glycero-3-phosphoethanolamine glycerophosphohydrolase (EC 3.1.4.2, 3.1.4.46), encoded by unknown gene.